GCA_030296915.1 (dienerlab/2026_strain_course): L-isoleucine biosynthesis I (from threonine)
Organism: an organism or community that the file does not name
24 reactions and 7 genes.

1. L-serine ammonia-lyase, EC 4.3.1.19
   L-Serine => Pyruvate + NH3  (cytosol)
   Genes: AP028031_1_2469
   KEGG R00220, R00223; MetaNetX MNXR104339

2. pyruvate:pyruvate acetaldehydetransferase (decarboxylating), EC 2.2.1.6
   H+ + 2 Pyruvate => CO2 + ALCTT  (cytosol)
   Genes: AP028031_1_1594 or AP028031_1_1645
   KEGG R00006; MetaNetX MNXR106335

3. 2-Acetolactate pyruvate-lyase (carboxylating), EC 2.2.1.6
   ALCTT + TPP <=> Pyruvate + 2-Hydroxyethyl-ThPP  (cytosol)
   Genes: AP028031_1_1594 or AP028031_1_1645
   KEGG R03050; MetaNetX MNXR107912

4. pyruvate:thiamin diphosphate acetaldehydetransferase (decarboxylating), EC 2.2.1.6
   H+ + Pyruvate + TPP => CO2 + 2-Hydroxyethyl-ThPP  (cytosol)
   Genes: AP028031_1_1594 or AP028031_1_1645
   KEGG R00014; MetaNetX MNXR102428

5. (S)-2-Aceto-2-hydroxybutanoate pyruvate-lyase (carboxylating), EC 2.2.1.6
   2-Hydroxyethyl-ThPP + 2-Oxobutyrate <=> TPP + 2-Aceto-2-hydroxybutanoate  (cytosol)
   Genes: AP028031_1_1594 or AP028031_1_1645

6. (S)-2-Acetolactate pyruvate-lyase (carboxylating), EC 2.2.1.6
   TPP + (2S)-2-hydroxy-2-methyl-3-oxobutanoate <=> Pyruvate + 2-Hydroxyethyl-ThPP  (cytosol)
   Genes: AP028031_1_1594 or AP028031_1_1645

7. pyruvate:2-oxobutanoate acetaldehydetransferase (decarboxylating), EC 2.2.1.6
   H+ + Pyruvate + 2-Oxobutyrate => CO2 + 2-Aceto-2-hydroxybutanoate  (cytosol)
   Genes: AP028031_1_1594 or AP028031_1_1645

8. (S)-2-Aceto-2-hydroxybutanoate:NADP+ oxidoreductase (isomerizing), EC 1.1.1.86
   2-Aceto-2-hydroxybutanoate <=> (R)-3-Hydroxy-3-methyl-2-oxopentanoate  (cytosol)
   Genes: AP028031_1_1203

9. (R)-2,3-Dihydroxy-3-methylpentanoate:NADP+ oxidoreductase (isomerizing), EC 1.1.1.86
   NADP + 2,3-Dihydroxy-3-methylvalerate <=> H+ + NADPH + (R)-3-Hydroxy-3-methyl-2-oxopentanoate  (cytosol)
   Genes: AP028031_1_1203

10. ketol-acid reductoisomerase (2-Acetolactate), EC 1.1.1.86
   H+ + NADPH + 2-Aceto-2-hydroxybutanoate <=> NADP + 2,3-Dihydroxy-3-methylvalerate  (cytosol)
   Genes: AP028031_1_1203

11. (R)-2,3-Dihydroxy-3-methylpentanoate hydro-lyase, EC 4.2.1.9
   2,3-Dihydroxy-3-methylvalerate => H2O + 3MOP  (cytosol)
   Genes: AP028031_1_1595

12. L-Isoleucine:2-oxoglutarate aminotransferase, EC 2.6.1.42
   2-Oxoglutarate + L-Isoleucine <=> L-Glutamate + 3MOP  (cytosol)
   Genes: AP028031_1_1959
   KEGG R02199; MetaNetX MNXR96228

13. L-Leucine:2-oxoglutarate aminotransferase, EC 2.6.1.42
   2-Oxoglutarate + L-Leucine <=> L-Glutamate + 4MOP  (cytosol)
   Genes: AP028031_1_1959
   KEGG R01090; MetaNetX MNXR96229

14. L-Valine:2-oxoglutarate aminotransferase, EC 2.6.1.42
   2-Oxoglutarate + L-Valine <=> L-Glutamate + 3-Methyl-2-oxobutanoate  (cytosol)
   Genes: AP028031_1_1959
   KEGG R01214; MetaNetX MNXR96230

15. dihydroxy-acid dehydratase (2,3-dihydroxy-3-methylpentanoate), EC 4.2.1.9
   2,3-Dihydroxy-3-methylvalerate => H2O + (R)-2-Oxo-3-methylpentanoate  (cytosol)
   Genes: AP028031_1_1595

16. pyruvate:pyruvate acetaldehydetransferase (decarboxylating), EC 2.2.1.6
   H+ + 2 Pyruvate => CO2 + (2S)-2-hydroxy-2-methyl-3-oxobutanoate  (cytosol)
   Genes: AP028031_1_1594 or AP028031_1_1645

17. (R)-2,3-Dihydroxy-3-methylbutanoate:NADP+ oxidoreductase (isomerizing), EC 1.1.1.86
   NADP + (2R)-2,3-dihydroxy-3-methylbutanoate <=> H+ + NADPH + (2S)-2-hydroxy-2-methyl-3-oxobutanoate  (cytosol)
   Genes: AP028031_1_1203

18. (S)-2-Acetolactate methylmutase, EC 1.1.1.86
   (2S)-2-hydroxy-2-methyl-3-oxobutanoate <=> 2-Oxo-3-hydroxyisovalerate  (cytosol)
   Genes: AP028031_1_1203

19. (R)-2,3-Dihydroxy-3-methylbutanoate:NADP+ oxidoreductase (isomerizing), EC 1.1.1.86
   NADP + 2,3-Dihydroxy-isovalerate <=> H+ + NADPH + 2-Oxo-3-hydroxyisovalerate  (cytosol)
   Genes: AP028031_1_1203

20. 2,3-Dihydroxy-3-methylbutanoate:NADP+ oxidoreductase (isomerizing), EC 1.1.1.86
   H+ + ALCTT + NADPH => NADP + 2,3-Dihydroxy-isovalerate  (cytosol)
   Genes: AP028031_1_1203
   KEGG R03051; MetaNetX MNXR107913

21. 2,3-Dihydroxy-3-methylbutanoate hydro-lyase, EC 4.2.1.9
   2,3-Dihydroxy-isovalerate => H2O + 3-Methyl-2-oxobutanoate  (cytosol)
   Genes: AP028031_1_1595
   KEGG R01209; MetaNetX MNXR106867

22. L-threonine ammonia-lyase (2-oxobutanoate-forming), EC 4.3.1.19
   L-Threonine => NH3 + 2-Oxobutyrate  (cytosol)
   Genes: AP028031_1_1913
   KEGG R00996; MetaNetX MNXR104714

23. (R)-2,3-Dihydroxy-3-methylbutanoate hydro-lyase, EC 4.2.1.9
   (2R)-2,3-dihydroxy-3-methylbutanoate => H2O + 3-Methyl-2-oxobutanoate  (cytosol)
   Genes: AP028031_1_1595

24. 2-iminopropanoate deaminase, EC 3.5.99.10
   H2O + 2-iminiopropanoate => Pyruvate + NH3  (cytosol)

Genes: AP028031_1_1594, AP028031_1_1645, AP028031_1_2469, AP028031_1_1913, AP028031_1_1959, AP028031_1_1595, AP028031_1_1203